Exopolysaccharide biosynthesis - Virgibacillus sp. SK37
KEGG pathway vir00543
Organism: Virgibacillus sp. SK37 (Prokaryotes > Bacteria > Bacilli > Virgibacillus)
Projected from a reference pathway through KEGG orthologs, so not all of it need apply to this organism.
Class: Metabolism > Glycan biosynthesis and metabolism

## Genes
X953_16925: hypothetical protein [K16710]
X953_17035: UDP-phosphate N-acetylglucosaminyl 1-phosphate transferase [K02851; EC 2.7.8.33, 2.7.8.35]
X953_16905: UDP-phosphate N-acetylglucosaminyl 1-phosphate transferase [K02851; EC 2.7.8.33, 2.7.8.35]
X953_00575: serine acetyltransferase [K00640; EC 2.3.1.30]
